Reactions with no subsystem in Cellulosimicrobium cellulans PSBB019
Subsystem of EMBL GEMs Cellulosimicrobium cellulans PSBB019, a genome-scale metabolic model of Cellulosimicrobium cellulans PSBB019. It holds 14 reactions and 7 genes.

1. 3 hydroxyacyl CoA dehydratase  3 hydroxydodecanoyl CoA (ECOAH5_2)
   (S)-3-Hydroxydodecanoyl-CoA ⇌ H2O + Trans Dodec 2 enoyl CoA  (cytosol)

2. Acetohydroxy acid isomeroreductase (KARA1i), EC 1.1.1.86
   (S)-2-Acetolactate + H+ + NADPH → (R)-2,3-Dihydroxy-3-methylbutanoate + NADP+  (cytosol)
   Genes: WP_087469420.1

3. 3-ketoacyl-CoA thiolase (KAT2), EC 2.3.1.9
   3-Oxohexanoyl-CoA + CoA → Acetyl-CoA + Butanoyl-CoA  (cytosol)
   Genes: WP_087470953.1 or WP_087471922.1

4. 3-ketoacyl-CoA thiolase (KAT3), EC 2.3.1.9
   3-Oxooctanoyl-CoA + CoA → Acetyl-CoA + Hexanoyl-CoA (n-C6:0CoA)  (cytosol)
   Genes: WP_087470953.1 or WP_087471922.1

5. 3-ketoacyl-CoA thiolase (KAT4), EC 2.3.1.9
   3-Oxodecanoyl-CoA + CoA → Acetyl-CoA + Octanoyl-CoA (n-C8:0CoA)  (cytosol)
   Genes: WP_087470953.1 or WP_087471922.1

6. 3-ketoacyl-CoA thiolase (KAT5), EC 2.3.1.9
   3-Oxododecanoyl-CoA + CoA → Acetyl-CoA + Decanoyl-CoA (n-C10:0CoA)  (cytosol)
   Genes: WP_087470953.1 or WP_087471922.1

7. 3-ketoacyl-CoA thiolase (KAT6), EC 2.3.1.9
   3-Oxotetradecanoyl-CoA + CoA → Acetyl-CoA + Dodecanoyl-CoA (n-C12:0CoA)  (cytosol)
   Genes: WP_087470953.1 or WP_087471922.1

8. 3-ketoacyl-CoA thiolase (KAT7), EC 2.3.1.9
   3-Oxohexadecanoyl-CoA + CoA → Acetyl-CoA + Tetradecanoyl-CoA (n-C14:0CoA)  (cytosol)
   Genes: WP_087470953.1 or WP_087471922.1

9. Nicotinate phosphoribosyltransferase (NCTPPRT)
   Nicotinate D-ribonucleotide + Diphosphate ⇌ H+ + Nicotinate + 5-Phospho-alpha-D-ribose 1-diphosphate  (cytosol)
   Genes: WP_087471615.1

10. Phosphoglycerate mutase (PGM_1), EC 5.4.2.12
   3-Phospho-D-glycerate ⇌ D-Glycerate 2-phosphate  (cytosol)
   Genes: WP_087469343.1

11. PPGKr, EC 3.1.3.9
   D-Glucose 6-phosphate + H2O → D-Glucose + Phosphate  (cytosol)
   Genes: WP_087472376.1

12. SCYSSL (SCYSSL_1)
   2 Reduced glutathione + S-Sulfo-L-cysteine ⇌ L-Cysteine + Oxidized glutathione + H+ + Sulfite  (cytosol)

13. Biomass reaction (Growth)
   0.000215957 10-Formyltetrahydrofolate + 0.497466 L-Alanine + 0.000215957 S-Adenosyl-L-methionine + 0.286451 L-Arginine + 0.233442 L-Asparagine + 0.233442 L-Aspartate + 52.4155 ATP + 0.00504062 Calcium + 0.00504062 Chloride + 0.000557809 CoA + 9.68419e-05 Co2+ + 0.129292 CTP + 0.000686609 Cu2+ + 0.0886878 L-Cysteine + 0.0253397 DATP + 0.0261638 DCTP + 0.0261638 DGTP + 0.0253397 DTTP + 0.000215957 FAD + 0.00650293 Fe2+ + 0.00756142 Fe3+ + 0.254849 L-Glutamine + 0.254849 L-Glutamate + 0.59329 Glycine + 0.208303 GTP + 47.0666 H2O + 0.0917461 L-Histidine + 0.281354 L-Isoleucine + 0.189029 Potassium + 0.436303 L-Leucine + 0.332324 L-Lysine + 0.148832 L-Methionine + 0.00840103 Magnesium + 0.000215957 5,10-Methylenetetrahydrofolate + 0.000669178 Mn2+ + 9.68419e-05 Menaquinol 8 + 0.00177318 NAD+ + 0.000432883 NADP+ + 0.179414 L-Phenylalanine + 0.214074 L-Proline + 0.000215957 Pyridoxal 5'-phosphate + 0.000215957 Riboflavin + 0.208977 L-Serine + 0.004201 Sulfate + 0.000215957 5,6,7,8-Tetrahydrofolate + 0.000215957 Thiamine diphosphate + 0.245675 L-Threonine + 0.0550478 L-Tryptophan + 0.133541 L-Tyrosine + 0.0968419 Undecaprenyl-diphospho-N-acetylmuramoyl-(N-acetylglucosamine)-L-ala-D-glu-meso-2,6-diaminopimeloyl-D-ala-D-ala + 0.139553 UTP + 0.409798 L-Valine + 0.000330231 Zinc → 52.2462 ADP + 52.2462 H+ + 52.242 Phosphate + 0.749462 Diphosphate  (cytosol)

14. Xylose isomerase (XYLI2i), EC 5.3.1.5
   D-Fructose → D-Glucose  (cytosol)
   Genes: WP_087472785.1

Genes: WP_087469420.1, WP_087470953.1, WP_087471922.1, WP_087471615.1, WP_087469343.1, WP_087472376.1, WP_087472785.1